Transport, extracellular in Staphylococcus aureus M1142 (part 1 of 2)
Subsystem of AGORA2 Staphylococcus aureus M1142, a genome-scale metabolic model of Staphylococcus aureus M1142, version 2.01. It holds 184 reactions and 145 genes.

1. 2-Oxobutanoate transport via proton symport, reversible
   2-Oxobutanoate [extracellular space] + H+ [extracellular space] ⇌ 2-Oxobutanoate [cytosol] + H+ [cytosol]

2. Acetaldehyde Reversible Transport
   Acetaldehyde [extracellular space] ⇌ Acetaldehyde [cytosol]

3. N-Acetyl-D-glucosamine transport via PEP:Pyr PTS, EC 2.7.1.69
   N-acetyl-D-glucosamine [extracellular space] + Phosphoenolpyruvate [cytosol] → N-acetyl-D-glucosamine 6-phosphate(2-) [cytosol] + Pyruvate [cytosol]
   Genes: unknown gene and WW9_RS06335 and (WW9_RS09760 or WW9_RS15940) and (WW9_RS15940 or WW9_RS09760)

4. N-acetylneuraminic acid uptake via ABC transporter
   N-acetylneuraminate [extracellular space] + ATP [cytosol] + H2O [cytosol] → N-acetylneuraminate [cytosol] + ADP [cytosol] + H+ [cytosol] + phosphate [cytosol]

5. R acetoin diffusion
   (R)-Acetoin [extracellular space] ⇌ (R)-Acetoin [cytosol]

6. acetate transporter
   Acetate [extracellular space] ⇌ Acetate [cytosol]

7. Adenosine Transport Cnt3
   Adenosine [extracellular space] + H+ [extracellular space] ⇌ Adenosine [cytosol] + H+ [cytosol]
   Genes: WW9_RS04020

8. 2-oxoglutarate reversible transport via symport
   2-Oxoglutarate [extracellular space] + H+ [extracellular space] ⇌ 2-Oxoglutarate [cytosol] + H+ [cytosol]
   Genes: WW9_RS14590

9. L-alanyl-L-aspartate transport via ABC system
   L-alanyl-L-aspartate [extracellular space] + ATP [cytosol] + H2O [cytosol] → ADP [cytosol] + L-alanyl-L-aspartate [cytosol] + H+ [cytosol] + phosphate [cytosol]
   Genes: (WW9_RS05880 or WW9_RS05895) or (WW9_RS05900 or WW9_RS05870) or WW9_RS05875 or WW9_RS13465 or (WW9_RS05885 or WW9_RS05890 or WW9_RS15800)

10. L-alanyl-L-glutamine transport via ABC system
   L-alanyl-L-glutamine [extracellular space] + ATP [cytosol] + H2O [cytosol] → ADP [cytosol] + L-alanyl-L-glutamine [cytosol] + H+ [cytosol] + phosphate [cytosol]
   Genes: (WW9_RS05880 or WW9_RS05895) or (WW9_RS05900 or WW9_RS05870) or WW9_RS05875 or WW9_RS13465 or (WW9_RS05885 or WW9_RS05890 or WW9_RS15800)

11. L-alanyl-L-glutamate transport via ABC system
   L-alanyl-L-glutamate [extracellular space] + ATP [cytosol] + H2O [cytosol] → ADP [cytosol] + L-alanyl-L-glutamate [cytosol] + H+ [cytosol] + phosphate [cytosol]
   Genes: (WW9_RS05880 or WW9_RS05895) or (WW9_RS05900 or WW9_RS05870) or WW9_RS05875 or WW9_RS13465 or (WW9_RS15800 or WW9_RS05890 or WW9_RS05885)

12. L-alanylglycine transport via ABC system
   L-alanylglycine [extracellular space] + ATP [cytosol] + H2O [cytosol] → ADP [cytosol] + L-alanylglycine [cytosol] + H+ [cytosol] + phosphate [cytosol]
   Genes: (WW9_RS05895 or WW9_RS05880) or (WW9_RS05870 or WW9_RS05900) or WW9_RS05875 or WW9_RS13465 or (WW9_RS05890 or WW9_RS15800 or WW9_RS05885)

13. L-alanyl-L-histidine transport via ABC system
   L-alanyl-L-histidine [extracellular space] + ATP [cytosol] + H2O [cytosol] → ADP [cytosol] + L-alanyl-L-histidine [cytosol] + H+ [cytosol] + phosphate [cytosol]
   Genes: (WW9_RS05895 or WW9_RS05880) or (WW9_RS05900 or WW9_RS05870) or WW9_RS05875 or WW9_RS13465 or (WW9_RS05885 or WW9_RS15800 or WW9_RS05890)

14. L-alanyl-L-leucine transport via ABC system
   L-alanyl-L-leucine [extracellular space] + ATP [cytosol] + H2O [cytosol] → ADP [cytosol] + L-alanyl-L-leucine [cytosol] + H+ [cytosol] + phosphate [cytosol]
   Genes: (WW9_RS05880 or WW9_RS05895) or (WW9_RS05870 or WW9_RS05900) or WW9_RS05875 or WW9_RS13465 or (WW9_RS05890 or WW9_RS15800 or WW9_RS05885)

15. Transport of Alanine via Pat4
   L-alanine [extracellular space] ⇌ L-alanine [cytosol]
   Genes: 1169267.3.1142.peg or 1169267.3.1860.peg

16. L-alanyl-L-threonine transport via ABC system
   L-alanyl-L-threonine [extracellular space] + ATP [cytosol] + H2O [cytosol] → ADP [cytosol] + L-alanyl-L-threonine [cytosol] + H+ [cytosol] + phosphate [cytosol]
   Genes: (WW9_RS05895 or WW9_RS05880) or (WW9_RS05870 or WW9_RS05900) or WW9_RS05875 or WW9_RS13465 or (WW9_RS05885 or WW9_RS15800 or WW9_RS05890)

17. L-alanine transport in via proton symport
   L-alanine [extracellular space] + H+ [extracellular space] → L-alanine [cytosol] + H+ [cytosol]
   Genes: WW9_RS07980

18. Alanine-Sodium Symporter
   L-alanine [extracellular space] + Sodium [extracellular space] → L-alanine [cytosol] + Sodium [cytosol]
   Genes: WW9_RS05985

19. arbutin transport via PEP:Pyr PTS
   Arbutin [extracellular space] + Phosphoenolpyruvate [cytosol] → Arbutin 6-phosphate [cytosol] + Pyruvate [cytosol]
   Genes: unknown genes and WW9_RS06335 and unknown gene

20. L-arabinose transport via ABC system, EC 3.6.3.17
   L-arabinose [extracellular space] + ATP [cytosol] + H2O [cytosol] → ADP [cytosol] + L-arabinose [cytosol] + H+ [cytosol] + phosphate [cytosol]
   Genes: WW9_RS15685

21. L-arginine transport via ABC system, EC 3.6.3.21
   L-arginine [extracellular space] + ATP [cytosol] + H2O [cytosol] → ADP [cytosol] + L-arginine [cytosol] + H+ [cytosol] + phosphate [cytosol]
   Genes: 1169267.3.1297_30.peg

22. Y+Lat2 Utilized Transport
   L-arginine [extracellular space] + Ornithine [cytosol] ⇌ L-arginine [cytosol] + Ornithine [extracellular space]
   Genes: 1169267.3.2053.peg or 1169267.3.2197.peg or 1169267.3.614.peg

23. arsenobetaine transport in via ABC system
   Arsenobetaine [extracellular space] + ATP [cytosol] + H2O [cytosol] → ADP [cytosol] + Arsenobetaine [cytosol] + H+ [cytosol] + phosphate [cytosol]
   Genes: WW9_RS05020 and unknown genes

24. arsenobetaine transport in via proton symport
   Arsenobetaine [extracellular space] + H+ [extracellular space] ⇌ Arsenobetaine [cytosol] + H+ [cytosol]
   Genes: WW9_RS12100 or WW9_RS07945

25. arsenite transport via diffusion
   arsenite [extracellular space] ⇌ arsenite [cytosol]
   Genes: WW9_RS09985

26. Arsenate transport via permease
   arsenate [extracellular space] ⇌ arsenate [cytosol]
   Genes: WW9_RS09985

27. L-aspartate reversible transport via proton symport
   L-aspartate [extracellular space] + H+ [extracellular space] ⇌ L-aspartate [cytosol] + H+ [cytosol]
   Genes: WW9_RS13055

28. Biotin transport via ABC system
   ATP [cytosol] + Biotin [extracellular space] + H2O [cytosol] → ADP [cytosol] + Biotin [cytosol] + H+ [cytosol] + phosphate [cytosol]

29. Benzamide transport via proton symport
   Benzamide [extracellular space] + H+ [extracellular space] ⇌ Benzamide [cytosol] + H+ [cytosol]

30. beta-glucuronidase reaction product export Benzoate
   benzoate [cytosol] → benzoate [extracellular space]

31. Calcium transport via proton antiport, irreversible
   calcium(2+) [extracellular space] + H+ [cytosol] → calcium(2+) [cytosol] + H+ [extracellular space]

32. cadmium transport out via ABC system, EC 3.6.3.3, 3.6.3.46
   ATP [cytosol] + Cadmium [cytosol] + H2O [cytosol] → ADP [cytosol] + Cadmium [extracellular space] + H+ [cytosol] + phosphate [cytosol]
   Genes: WW9_RS13910

33. L-cysteinylglycine transport via ABC system
   ATP [cytosol] + L-cysteinylglycine [extracellular space] + H2O [cytosol] → ADP [cytosol] + L-cysteinylglycine [cytosol] + H+ [cytosol] + phosphate [cytosol]
   Genes: (WW9_RS05880 or WW9_RS05895) or (WW9_RS05900 or WW9_RS05870) or WW9_RS05875 or WW9_RS13465 or (WW9_RS05890 or WW9_RS15800 or WW9_RS05885)

34. choline transport via ABC system
   ATP [cytosol] + Choline [extracellular space] + H2O [cytosol] → ADP [cytosol] + Choline [cytosol] + H+ [cytosol] + phosphate [cytosol]
   Genes: (WW9_RS13360 and WW9_RS13375 and WW9_RS13370 and WW9_RS13365) or WW9_RS05025

35. choline transport via proton symport, reversible
   Choline [extracellular space] + H+ [extracellular space] ⇌ Choline [cytosol] + H+ [cytosol]
   Genes: WW9_RS14195

36. Choline ABC transport
   ATP [cytosol] + Choline sulfate [extracellular space] + H2O [cytosol] → ADP [cytosol] + Choline sulfate [cytosol] + H+ [cytosol] + phosphate [cytosol]
   Genes: WW9_RS13360 and WW9_RS13375 and WW9_RS13365 and WW9_RS13370

37. CO2 Transporter via Diffusion
   CO2 [extracellular space] ⇌ CO2 [cytosol]

38. cobalt transport in/out via permease (no H+)
   Co2+ [cytosol] ⇌ Co2+ [extracellular space]
   Genes: WW9_RS12870 or WW9_RS13025

39. L-carnitine transport via ABC system
   ATP [cytosol] + L-Carnitine [extracellular space] + H2O [cytosol] → ADP [cytosol] + L-Carnitine [cytosol] + H+ [cytosol] + phosphate [cytosol]
   Genes: WW9_RS13365 and WW9_RS13370 and WW9_RS13375 and WW9_RS13360

40. Crotono-betaine ABC transport
   ATP [cytosol] + crotonobetaine [extracellular space] + H2O [cytosol] → ADP [cytosol] + crotonobetaine [cytosol] + H+ [cytosol] + phosphate [cytosol]
   Genes: unknown gene and WW9_RS05020 and unknown gene

41. L-cysteine transport via ABC system, EC 3.6.3.21
   ATP [cytosol] + L-cysteine [extracellular space] + H2O [cytosol] → ADP [cytosol] + L-cysteine [cytosol] + H+ [cytosol] + phosphate [cytosol]
   Genes: WW9_RS13205

42. cytidine transport in via proton symport
   Cytidine [extracellular space] + H+ [extracellular space] → Cytidine [cytosol] + H+ [cytosol]
   Genes: WW9_RS04020

43. Cytidine Transport in via Sodium Symport
   Cytidine [extracellular space] + Sodium [extracellular space] → Cytidine [cytosol] + Sodium [cytosol]
   Genes: WW9_RS16170

44. diacetyl transport out via proton antiport
   Diacetyl [cytosol] + H+ [extracellular space] → Diacetyl [extracellular space] + H+ [cytosol]

45. deoxyadenosine transport in via proton symport reversible
   2-deoxyadenosine [extracellular space] + H+ [extracellular space] ⇌ 2-deoxyadenosine [cytosol] + H+ [cytosol]
   Genes: WW9_RS04020 and unknown gene

46. D-Alanine Transport via Proton Symport
   D-alanine [extracellular space] + H+ [extracellular space] ⇌ D-alanine [cytosol] + H+ [cytosol]
   Genes: (WW9_RS09615 or WW9_RS13325) or WW9_RS07980 or ((WW9_RS09615 or WW9_RS13325) and unknown gene)

47. deoxycytidine transport in via proton symport reversible
   Deoxycytidine [extracellular space] + H+ [extracellular space] ⇌ Deoxycytidine [cytosol] + H+ [cytosol]
   Genes: WW9_RS04020

48. Gemcitabine (2,2-difluorodeoxycytidine) Purine nucleoside ABC transporter
   ATP [cytosol] + Gemcitabine [extracellular space] + H2O [cytosol] → ADP [cytosol] + Gemcitabine [cytosol] + H+ [cytosol] + phosphate [cytosol]

49. 2,2-Difluorodeoxyuridine export
   2,2-Difluorodeoxyuridine [cytosol] → 2,2-Difluorodeoxyuridine [extracellular space]

50. deoxyguanosine transport in via proton symport
   Deoxyguanosine [extracellular space] + H+ [extracellular space] → Deoxyguanosine [cytosol] + H+ [cytosol]
   Genes: WW9_RS04020

51. deoxyinosine transport in via proton symport
   Deoxyinosine [extracellular space] + H+ [extracellular space] → Deoxyinosine [cytosol] + H+ [cytosol]
   Genes: WW9_RS04020

52. Deoxyribose transport via ABC system
   ATP [cytosol] + 2-deoxy-D-ribose [extracellular space] + H2O [cytosol] → ADP [cytosol] + 2-deoxy-D-ribose [cytosol] + H+ [cytosol] + phosphate [cytosol]
   Genes: unknown gene and WW9_RS15960 and unknown genes

53. d_Serine transport via proton symport
   H+ [extracellular space] + D-serine [extracellular space] ⇌ H+ [cytosol] + D-serine [cytosol]
   Genes: WW9_RS13325 or WW9_RS09615

54. deoxyuridine transport in via proton symport
   Deoxyuridine [extracellular space] + H+ [extracellular space] → Deoxyuridine [cytosol] + H+ [cytosol]
   Genes: WW9_RS04020

55. D-Lactate Transport via Proton Symport
   H+ [extracellular space] + D-lactate [extracellular space] ⇌ H+ [cytosol] + D-lactate [cytosol]

56. ethanol reversible transport via proton symport
   Ethanol [extracellular space] + H+ [extracellular space] ⇌ Ethanol [cytosol] + H+ [cytosol]

57. Fucose 1-phosphate transport via phosphate antiport
   L-Fucose 1-phosphate [extracellular space] + 2 phosphate [cytosol] ⇌ L-Fucose 1-phosphate [cytosol] + 2 phosphate [extracellular space]
   Genes: WW9_RS15725

58. iron (II) transport via ABC system
   ATP [cytosol] + Fe2+ [extracellular space] + H2O [cytosol] → ADP [cytosol] + Fe2+ [cytosol] + H+ [cytosol] + phosphate [cytosol]
   Genes: WW9_RS14040 or WW9_RS13875

59. iron (III) transport via ABC system, EC 3.6.3.30
   ATP [cytosol] + Fe3+ [extracellular space] + H2O [cytosol] → ADP [cytosol] + Fe3+ [cytosol] + H+ [cytosol] + phosphate [cytosol]

60. iron III transport
   Fe3+ [extracellular space] → Fe3+ [cytosol]
   Genes: WW9_RS16315 and WW9_RS16320

61. Ferrichrome transport via ABC module
   ATP [cytosol] + Ferrichrome [extracellular space] + H2O [cytosol] → ADP [cytosol] + Ferrichrome [cytosol] + H+ [cytosol] + phosphate [cytosol]
   Genes: (WW9_RS05090 and WW9_RS05085 and (WW9_RS05080 or WW9_RS05075)) or unknown genes and WW9_RS04655 and unknown gene) or (WW9_RS12055 and WW9_RS12050) or (WW9_RS06105 or WW9_RS15205 or WW9_RS12060)

62. iron (III) dicitrate transport via ABC system
   ATP [cytosol] + 2 Citrate [extracellular space] + Fe3+ [extracellular space] + H2O [cytosol] → ADP [cytosol] + 2 Citrate [cytosol] + Fe3+ [cytosol] + H+ [cytosol] + phosphate [cytosol]
   Genes: WW9_RS04470

63. Folate Transport by ABCa11
   ATP [cytosol] + Folate [cytosol] + H2O [cytosol] → ADP [cytosol] + Folate [extracellular space] + H+ [cytosol] + phosphate [cytosol]
   Genes: 1169267.3.1644_27.peg

64. formate transport in via proton symport
   Formate [extracellular space] + H+ [extracellular space] ⇌ Formate [cytosol] + H+ [cytosol]
   Genes: WW9_RS13150 or WW9_RS16130

65. D-fructose transport via PEP:Pyr PTS
   D-Fructose [extracellular space] + Phosphoenolpyruvate [cytosol] → D-Fructose 1-phosphate [cytosol] + Pyruvate [cytosol]
   Genes: WW9_RS04915 and WW9_RS04915 and WW9_RS06335 and WW9_RS04915 and unknown gene

66. Glucose-6-phosphate transport via phosphate antiport
   D-Glucose 6-phosphate [extracellular space] + 2 phosphate [cytosol] → D-Glucose 6-phosphate [cytosol] + 2 phosphate [extracellular space]
   Genes: WW9_RS15725

67. Galactitol transport via PEP:Pyr PTS
   galactitol [extracellular space] + Phosphoenolpyruvate [cytosol] → Galactitol 1-phosphate [cytosol] + Pyruvate [cytosol]
   Genes: WW9_RS06335 and WW9_RS15850 and unknown gene and WW9_RS15840 and WW9_RS15845

68. D-galactose transport via ABC system, EC 3.6.3.17
   ATP [cytosol] + D-Galactose [extracellular space] + H2O [cytosol] → ADP [cytosol] + D-Galactose [cytosol] + H+ [cytosol] + phosphate [cytosol]

69. D-glucosamine transport via PEP:Pyr PTS
   D-Glucosamine [extracellular space] + Phosphoenolpyruvate [cytosol] → D-Glucosamine 6-phosphate [cytosol] + Pyruvate [cytosol]
   Genes: WW9_RS06335 and unknown gene

70. gbbtn[c] ABC transport
   ATP [cytosol] + gamma-butyrobetaine [extracellular space] + H2O [cytosol] → ADP [cytosol] + gamma-butyrobetaine [cytosol] + H+ [cytosol] + phosphate [cytosol]
   Genes: WW9_RS05020 and unknown genes

71. D-gluconate transport via proton symport, reversible
   D-gluconate [extracellular space] + H+ [extracellular space] ⇌ D-gluconate [cytosol] + H+ [cytosol]
   Genes: WW9_RS13645

72. D-glucose transport via ABC system, EC 3.6.3.17
   ATP [cytosol] + D-glucose [extracellular space] + H2O [cytosol] → ADP [cytosol] + D-glucose [cytosol] + H+ [cytosol] + phosphate [cytosol]
   Genes: WW9_RS15685

73. D-glucose transport via PEP:Pyr PTS
   D-glucose [extracellular space] + Phosphoenolpyruvate [cytosol] → D-Glucose 6-phosphate [cytosol] + Pyruvate [cytosol]
   Genes: ((WW9_RS13815 or WW9_RS15570) and (WW9_RS15570 or WW9_RS08300 or WW9_RS13815) and (WW9_RS15570 or WW9_RS13815)) or (WW9_RS06335 and (WW9_RS15570 or WW9_RS13815 or WW9_RS08300) and (WW9_RS13815 or WW9_RS15570) and (WW9_RS15570 or WW9_RS13815) and unknown gene) or (WW9_RS15825 and WW9_RS15825)

74. L-glutamine transport via ABC system, EC 3.6.3.21
   ATP [cytosol] + L-glutamine [extracellular space] + H2O [cytosol] → ADP [cytosol] + L-glutamine [cytosol] + H+ [cytosol] + phosphate [cytosol]
   Genes: 1169267.3.1296_24.peg

75. L-glutamate transport via ABC system, EC 3.6.3.21
   ATP [cytosol] + L-glutamate [extracellular space] + H2O [cytosol] → ADP [cytosol] + L-glutamate [cytosol] + H+ [cytosol] + phosphate [cytosol]
   Genes: WW9_RS10450

76. L-glutamate transport via proton symport, reversible
   L-glutamate [extracellular space] + H+ [extracellular space] ⇌ L-glutamate [cytosol] + H+ [cytosol]
   Genes: WW9_RS13055

77. Glycyl-L-asparagine transport via ABC system
   ATP [cytosol] + Glycyl-L-asparagine [extracellular space] + H2O [cytosol] → ADP [cytosol] + Glycyl-L-asparagine [cytosol] + H+ [cytosol] + phosphate [cytosol]
   Genes: (WW9_RS05895 or WW9_RS05880) or (WW9_RS05870 or WW9_RS05900) or WW9_RS05875 or WW9_RS13465 or (WW9_RS05885 or WW9_RS15800 or WW9_RS05890)

78. Glycyl-L-aspartate transport via ABC system
   ATP [cytosol] + Glycyl-L-aspartate [extracellular space] + H2O [cytosol] → ADP [cytosol] + Glycyl-L-aspartate [cytosol] + H+ [cytosol] + phosphate [cytosol]
   Genes: (WW9_RS05895 or WW9_RS05880) or (WW9_RS05870 or WW9_RS05900) or WW9_RS05875 or WW9_RS13465 or (WW9_RS05885 or WW9_RS15800 or WW9_RS05890)

79. Glycine betaine transport via ABC system
   ATP [cytosol] + glycine betaine [extracellular space] + H2O [cytosol] → ADP [cytosol] + glycine betaine [cytosol] + H+ [cytosol] + phosphate [cytosol]
   Genes: (unknown gene and WW9_RS05020 and unknown gene) or WW9_RS05020

80. Glycine betaine transport via proton symport, reversible
   glycine betaine [extracellular space] + H+ [extracellular space] ⇌ glycine betaine [cytosol] + H+ [cytosol]
   Genes: WW9_RS07945 or WW9_RS12100

81. glycerol-3-phosphate transport in via proton symport irreversible
   Glycerol 3-phosphate [extracellular space] + H+ [extracellular space] → Glycerol 3-phosphate [cytosol] + H+ [cytosol]
   Genes: WW9_RS16285

82. Gly-Cys ABC transporter
   ATP [cytosol] + Gly-Cys [extracellular space] + H2O [cytosol] → ADP [cytosol] + Gly-Cys [cytosol] + H+ [cytosol] + phosphate [cytosol]
   Genes: (WW9_RS05895 or WW9_RS05880) or (WW9_RS05870 or WW9_RS05900) or WW9_RS05875 or WW9_RS13465 or (WW9_RS05885 or WW9_RS15800 or WW9_RS05890)

83. Glycerol Transport via Channel
   Glycerol [cytosol] ⇌ Glycerol [extracellular space]
   Genes: WW9_RS07690

84. Glycyl-L-glutamine transport via ABC system
   ATP [cytosol] + Glycyl-L-glutamine [extracellular space] + H2O [cytosol] → ADP [cytosol] + Glycyl-L-glutamine [cytosol] + H+ [cytosol] + phosphate [cytosol]
   Genes: (WW9_RS05880 or WW9_RS05895) or (WW9_RS05870 or WW9_RS05900) or WW9_RS05875 or WW9_RS13465 or (WW9_RS05885 or WW9_RS15800 or WW9_RS05890)

85. Glycyl-L-glutamate transport via ABC system
   ATP [cytosol] + Glycyl-L-glutamate [extracellular space] + H2O [cytosol] → ADP [cytosol] + Glycyl-L-glutamate [cytosol] + H+ [cytosol] + phosphate [cytosol]
   Genes: (WW9_RS05880 or WW9_RS05895) or (WW9_RS05870 or WW9_RS05900) or WW9_RS05875 or WW9_RS13465 or (WW9_RS05890 or WW9_RS15800 or WW9_RS05885)

86. Transport of Glycylleucine by the Apical Pept1 Amino Acid Transporters
   Glycylleucine [extracellular space] + H+ [extracellular space] → Glycylleucine [cytosol] + H+ [cytosol]
   Genes: (WW9_RS05880 or WW9_RS05895) or (WW9_RS05900 or WW9_RS05870) or WW9_RS05875 or WW9_RS13465 or (WW9_RS05890 or WW9_RS15800 or WW9_RS05885)

87. Glycyl-L-methionine transport via ABC system
   ATP [cytosol] + Glycyl-L-methionine [extracellular space] + H2O [cytosol] → ADP [cytosol] + Glycyl-L-methionine [cytosol] + H+ [cytosol] + phosphate [cytosol]
   Genes: (WW9_RS05880 or WW9_RS05895) or (WW9_RS05870 or WW9_RS05900) or WW9_RS05875 or WW9_RS13465 or (WW9_RS15800 or WW9_RS05890 or WW9_RS05885)